A KEGG organism pathway
Organism: Listeria monocytogenes WSLC1042 (serotype 4b) (Prokaryotes > Bacteria > Bacilli > Listeria)
Derived from the reference map by orthology, which does not show that the pathway is active here.

Reactions
* L-Asparagine => L-Aspartate. L-Asparagine + H2O <=> L-Aspartate + Ammonia (R00485, EC 3.5.1.1). Catalysed by L-asparaginase: AX24_07480.
* Dhurrin => (S)-4-Hydroxymandelonitrile. Dhurrin + H2O <=> (S)-4-Hydroxymandelonitrile + beta-D-Glucose (R10035, EC 3.2.1.21). Catalysed by beta-glucosidase: AX24_06360, AX24_12085; beta-glucosidase: AX24_14640.
* Glycine <=> L-Serine. 5,10-Methylenetetrahydrofolate + Glycine + H2O <=> Tetrahydrofolate + L-Serine (R00945, EC 2.1.2.1). Catalysed by glycine hydroxymethyltransferase: AX24_10650.
* Prunasin => Mandelonitrile. Prunasin + H2O <=> Mandelonitrile + D-Glucose (R02558, EC 3.2.1.21). Catalysed by beta-glucosidase: AX24_06360, AX24_12085; beta-glucosidase: AX24_14640.
* Amygdalin => Prunasin. Prunasin + D-Glucose <=> Amygdalin + H2O (R02985, EC 3.2.1.21). Catalysed by beta-glucosidase: AX24_06360, AX24_12085; beta-glucosidase: AX24_14640.
* Lotaustralin => (2R)-2-Hydroxy-2-methylbutanenitrile. Lotaustralin + H2O <=> (2R)-2-Hydroxy-2-methylbutanenitrile + beta-D-Glucose (R10039, EC 3.2.1.21). Catalysed by beta-glucosidase: AX24_06360, AX24_12085; beta-glucosidase: AX24_14640.
* Linamarin => Acetone cyanohydrin. Linamarin + H2O <=> Acetone cyanohydrin + beta-D-Glucose (R10040, EC 3.2.1.21). Catalysed by beta-glucosidase: AX24_06360, AX24_12085; beta-glucosidase: AX24_14640.

Compounds on the reference map, across all species
Ammonia; Glycine; L-Aspartate; L-Serine; L-Phenylalanine; L-Tyrosine; L-Cysteine; L-Asparagine; L-Valine; Glutamate; L-Isoleucine; Formamide; Mandelonitrile; Prunasin; Hydrogen cyanide; Alanine; Linamarin; 3-Cyano-L-alanine; Acetone cyanohydrin; N-Hydroxy-L-tyrosine; (E)-2-Methylpropanal oxime; (S)-4-Hydroxymandelonitrile; (E)-4-Hydroxyphenylacetaldoxime; Dhurrin; 3-Aminopropiononitrile; gamma-Glutamyl-beta-cyanoalanine; alpha-Aminopropiononitrile; gamma-Amino-gamma-cyanobutanoate; gamma-Glutamyl-beta-aminopropiononitrile; Amygdalin; Lotaustralin; N,N-Dihydroxy-L-tyrosine; Phenylacetonitrile; (Z)-Phenylacetaldehyde oxime; (2R)-2-Hydroxy-2-methylbutanenitrile; (E)-2-Methylbutanal oxime; N-Hydroxy-L-phenylalanine; (E)-Phenylacetaldoxime; N,N-Dihydroxy-L-phenylalanine; N-Hydroxy-L-isoleucine; N,N-Dihydroxy-L-isoleucine; (Z)-2-Methylbutanal oxime; N-Hydroxy-L-valine; N,N-Dihydroxy-L-valine; (Z)-2-Methylpropanal oxime

This pathway is Cyanoamino acid metabolism - Listeria monocytogenes WSLC1042 (serotype 4b).
KEGG pathway lmox00460
Class: Metabolism > Metabolism of other amino acids

Related pathways
* Alanine, aspartate and glutamate metabolism; Glycine, serine and threonine metabolism; Cysteine and methionine metabolism; Valine, leucine and isoleucine biosynthesis; Tyrosine metabolism; Phenylalanine metabolism; beta-Alanine metabolism; Selenocompound metabolism; D-Amino acid metabolism; Glutathione metabolism; Nitrogen metabolism
